A KEGG organism pathway
Organism: Streptomyces sp. N50 (Prokaryotes > Bacteria > Actinomycetota > Streptomyces)
Derived from the reference map by orthology, which does not show that the pathway is active here.
Only part of this genome's gene assignments is listed here.

Reactions:
  7,9,12-Octaketide intermediate 1 => 7,9,12-Octaketide intermediate 2. 7,9,12-Octaketide intermediate 1 + NADPH + H+ <=> 7,9,12-Octaketide intermediate 2 + NADP+ (R09262, EC 1.1.1.-). Catalysed by ketoreductase: fabG (R2B38_43155).
  18-Carbamoyl-3,5,7,9,11,13,15,17-octaoxooctadecanoyl-[acp] => C-9 Reduced nonaketamide. 18-Carbamoyl-3,5,7,9,11,13,15,17-octaoxooctadecanoyl-[acp] + NADPH + H+ <=> C-9 Reduced nonaketamide + NADP+ (R06642, EC 1.1.1.-). Catalysed by ketoreductase: fabG.
  7,9,12-Decaketide intermediate 1 => 7,9,12-Decaketide intermediate 2. 7,9,12-Decaketide intermediate 1 + NADPH + H+ <=> 7,9,12-Decaketide intermediate 2 + NADP+ (R09263, EC 1.1.1.-). Catalysed by ketoreductase: fabG.
  Links 7,9,12-Decaketide intermediate 4 and 7,9,12-Decaketide intermediate 5. 7,9,12-Decaketide intermediate 4 + NADPH + H+ <=> 7,9,12-Decaketide intermediate 5 + NADP+ (R09264, EC 1.1.1.-). Catalysed by ketoreductase: fabG.

Name of this pathway: Biosynthesis of type II polyketide backbone - Streptomyces sp. N50
KEGG pathway strk01056
Class: Metabolism > Metabolism of terpenoids and polyketides
